Glycerolipid metabolism in Streptomyces coelicolor A3(2)
Subsystem of sco_target_model_sco_complete (kaist-sbml/gem), a genome-scale metabolic model of Streptomyces coelicolor A3(2). It holds 5 reactions and 10 genes.

1. Digalactosyl-diacylglycerol galactohydrolase (R04470)
   Digalactosyl-diacylglycerol + H2O <-> D-Galactose + 1,2-Diacyl-3-beta-D-galactosyl-sn-glycerol  (cytoplasm)
   Genes: SCO6418 or SCO4117 or SCO0284

2. triacylglycerol acylhydrolase (R02250)
   a triacylglycerol + H2O <-> 1,2-diacyl-sn-glycerol + Fatty + H+  (cytoplasm)
   Genes: SCO7396 or SCO1735 or SCO4799 or SCO1265

3. ATP:1,2-diacylglycerol 3-phosphotransferase (R02240)
   Phosphatidate + ADP + H+ <-> ATP + 1,2-diacyl-sn-glycerol  (cytoplasm)
   Genes: SCO5241

4. 1,2-diacyl-sn-glycerol acylhydrolase (R02687)
   Fatty + 1-Acylglycerol <-> 1,2-diacyl-sn-glycerol + H2O  (cytoplasm)
   Genes: SCO7396 or SCO1735 or SCO4799 or SCO1265

5. 1,2-diacyl-sn-glycerol 3-phosphate phosphohydrolase (R02239)
   Phosphate + 1,2-diacyl-sn-glycerol <-> Phosphatidate + H2O  (cytoplasm)
   Genes: SCO6511 or SCO6355

Genes: SCO6418, SCO4117, SCO0284, SCO5241, SCO7396, SCO1735, SCO4799, SCO1265, SCO6511, SCO6355